Glycine, serine and threonine metabolism in an organism or community that the file does not name
Subsystem of SRR9206456.asm1 (Gibbons-Lab/2021_microbiome_course_data), a genome-scale metabolic model of an organism or community that the file does not name. It holds 7 reactions and 9 genes.
The model file names no subsystems; reactions are grouped by the subsystem or pathway that their identifiers have in BiGG, VMH, KEGG or MetaCyc, so a group may be only a fragment of its pathway.

1. CHOLD3
   Choline + NADP+ => Betaine aldehyde + H+ + NADPH  (cytosol)
   Genes: k141_55_75 or k141_69_103

2. Betaine-aldehyde dehydrogenase (BETALDHx), EC 1.2.1.8
   Betaine aldehyde + H2O + NAD+ => Glycine betaine + 2 H+ + NADH  (cytosol)
   Rhea 15305, 15306; KEGG R02565; MetaNetX MNXR96237

3. Glycine-cleavage complex (GCCa), EC 1.4.4.2
   Glycine + H+ + Lipoylprotein S2X => S Aminomethyldihydrolipoylprotein CH6NS2X + CO2  (cytosol)
   Genes: k141_42_15 or (k141_3_71 and k141_42_15) or (k141_42_15 and k141_71_30) or (k141_35_4 and k141_42_15 and k141_71_30)
   KEGG R03425; MetaNetX MNXR100067

4. 2-Oxobutanoate dehydrogenase, cytosolic (OBDHc)
   2-Oxobutanoate + CoA + NAD+ => CO2 + NADH + Propanoyl-CoA  (cytosol)
   Genes: k141_28_1 or k141_35_4
   Rhea 33223, 33224; MetaNetX MNXR102133

5. SERDA
   L-Serine => 2-aminoprop-2-enoate + H2O + H+  (cytosol)
   Genes: k141_3_22

6. APDH
   2-aminoprop-2-enoate + H2O + H+ => Ammonium + Pyruvate  (cytosol)

7. Serine racemase (SERR), EC 5.1.1.10, 5.1.1.18
   L-Serine <=> D-Serine  (cytosol)
   Genes: k141_89_40
   Rhea 10980, 10981; KEGG R00589; MetaNetX MNXR104348

Genes: k141_55_75, k141_69_103, k141_42_15, k141_3_71, k141_71_30, k141_35_4, k141_28_1, k141_3_22, k141_89_40